One subsystem of AGORA2 Staphylococcus pseudintermedius HKU10 03, a genome-scale metabolic model of Staphylococcus pseudintermedius HKU10 03, version 2.01: 13 reactions and 18 genes.

1. 3-deoxy-D-arabino-heptulosonate 7-phosphate synthetase, EC 4.1.2.15
   D-Erythrose 4-phosphate + Water + Phosphoenolpyruvate -> 2-Dehydro-3-deoxy-D-arabino-heptonate 7-phosphate + hydrogenphosphate  (cytosol)
   Genes: unknown genes and SPSINT_RS07560

2. 3-dehydroquinate synthase, EC 4.2.3.4
   2-Dehydro-3-deoxy-D-arabino-heptonate 7-phosphate -> 3-Dehydroquinate + hydrogenphosphate  (cytosol)
   Genes: WP_015729139.1 or SPSINT_RS05915

3. 3-dehydroquinate dehydratase, irreversible, EC 4.2.1.10
   3-Dehydroquinate -> 3-Dehydroshikimate + Water  (cytosol)
   Genes: SPSINT_RS02730

4. shikimate dehydrogenase, EC 1.1.1.25
   3-Dehydroshikimate + proton + Nicotinamide adenine dinucleotide phosphate - reduced <-> Nicotinamide adenine dinucleotide phosphate + Shikimate  (cytosol)
   Genes: SPSINT_RS06885 or WP_015729259.1

5. shikimate kinase, EC 2.7.1.71
   ATP + Shikimate -> ADP + proton + Shikimate 5-phosphate  (cytosol)
   Genes: 937773.3.1233_1.peg

6. 3-phosphoshikimate 1-carboxyvinyltransferase, EC 2.5.1.19
   Phosphoenolpyruvate + Shikimate 5-phosphate <-> 5-O-(1-Carboxyvinyl)-3-phosphoshikimate + hydrogenphosphate  (cytosol)
   Genes: 937773.3.1166.peg

7. chorismate synthase, EC 4.2.3.5
   5-O-(1-Carboxyvinyl)-3-phosphoshikimate -> chorismate + hydrogenphosphate  (cytosol)
   Genes: 937773.3.1168_9.peg

8. chorismate mutase, EC 5.4.99.5
   chorismate -> Prephenate  (cytosol)
   Genes: 937773.3.1502_10.peg

9. L-arogenate:2-oxoglutarate aminotransferase, EC 2.6.1.57
   L-Arogenate + Oxaloacetate <-> L-aspartate + Prephenate  (cytosol)
   Genes: 937773.3.1686_21.peg or 937773.3.2220_20.peg or 937773.3.2316_21.peg or 937773.3.435_17.peg

10. prephenate dehydratase, EC 4.2.1.51
   proton + Prephenate -> Carbon dioxide + Water + keto-phenylpyruvate  (cytosol)
   Genes: 937773.3.1666_13.peg

11. D-Phenylalanine:2-oxoglutarate aminotransferase
   2-Oxoglutarate + D-Phenylalanine <-> D-Glutamate + keto-phenylpyruvate  (cytosol)
   Genes: dat

12. Phenylalanine Transaminase, EC 2.6.1.1, 2.6.1.42, 2.6.1.5, 2.6.1.57, 2.6.1.58, 2.6.1.9
   2-Oxoglutarate + L-phenylalanine <-> L-glutamate + keto-phenylpyruvate  (cytosol)
   Genes: 937773.3.1686_21.peg or 937773.3.2220_20.peg or 937773.3.2316_21.peg or 937773.3.435_17.peg

13. L-Phenylalanine ammonia-lyase
   L-phenylalanine <-> trans-Cinnamate + Ammonium  (cytosol)
   Genes: WP_015729831.1 or SPSINT_RS12360

Subsystem: Phenylalanine metabolism